ecModel_batch (SysBioChalmers/EnzymeConstrained_humanModels), a genome-scale metabolic model of Homo sapiens: subsystems with one or two reactions

R group synthesis
- H+ [mitochondria] + NADPH [mitochondria] + palmitoleoyl-CoA [cytosol] -> NADP+ [mitochondria] + R Group 1 Coenzyme A [cytosol]. R Group Artificial Flux (C16:1), no gene assigned.

Beta oxidation of odd-chain fatty acids (peroxisomal)
- 10 CoA + 10 H2O + 10 NAD+ + 10 O2 + tricosanoyl-CoA -> 10 acetyl-CoA + 10 H+ + 10 H2O2 + 10 NADH + propanoyl-CoA in the peroxisome. HMR 3056, no gene assigned.

Heme synthesis
- 3 O2 [mitochondria] + 2 protoporphyrinogen IX [mitochondria] + 0.011111 prot_P50336 [extracellular] -> 6 H2O [mitochondria] + 2 protoporphyrin [mitochondria]. Protoporphyrinogen Oxidase, Mitochondrial (No1), encoded by PPOX.
- Fe2+ [mitochondria] + protoporphyrin [mitochondria] + 0.0027778 prot_P22830 [extracellular] -> 2 H+ [mitochondria] + heme [mitochondria]. Ferrochelatase, Mitochondrial (No1), encoded by FECH.

Triacylglycerol synthesis
- 1-acylglycerol-3P-LD-TG1 pool [cytosol] + H2O [cytosol] + 0.00024582 prot_Q99685 [extracellular] -> glycerol [cytosol] + H+ [cytosol] + R Total 2 Position [cytosol]. Lipase (No1), encoded by MGLL.

Phenylalanine metabolism
- AKG [mitochondria] + phenylalanine [mitochondria] + 6.3131e-07 prot_P00505 [extracellular] -> glutamate [mitochondria] + phenylpyruvate [mitochondria]. Phenylalanine Transaminase, Mitochondrial (No1), encoded by GOT2.
- glutamate [mitochondria] + phenylpyruvate [mitochondria] + 2.5253e-06 prot_P00505 [extracellular] -> AKG [mitochondria] + phenylalanine [mitochondria]. Phenylalanine Transaminase, Mitochondrial (reversible) (No1), encoded by GOT2.

Vitamin B2 metabolism
- FAD + H2O + 4.2735e-07 prot_P22413 -> AMP + 2 H+ + FMN in the extracellular. FAD Diphosphatase (No1), encoded by ENPP1.

CoA synthesis
- ATP [cytosol] + cysteine [cytosol] + D-4-phosphopantothenate [cytosol] + 0.00049603 prot_Q9HAB8 [extracellular] -> (R)-4-phosphopantothenoyl-cysteine [cytosol] + AMP [cytosol] + H+ [cytosol] + PPi [cytosol]. Phosphopantothenate-Cysteine Ligase (No1), encoded by PPCS.